Metabolic pathways - Pseudomonas luteola (part 10 of 10)
KEGG pathway plul01100
Organism: Pseudomonas luteola (Prokaryotes > Bacteria > other Gammaproteobacteria > Pseudomonas)
Genes are placed on KEGG's reference pathway by orthology. The organism may not use every step.

[Further reactions]
Deoxycytidine <=> Deoxyuridine. Deoxycytidine + H2O <=> Deoxyuridine + Ammonia (R02485, EC 3.5.4.5). Catalysed by cytidine deaminase: FOB45_22820.
Deoxyuridine <=> dUMP. dUMP + H2O <=> Deoxyuridine + Orthophosphate (R02102, EC 3.1.3.5). Catalysed by 5'-nucleotidase: FOB45_22295; 5'/3'-nucleotidase: surE.
Deoxyuridine <=> Uracil. Deoxyuridine + Orthophosphate <=> Uracil + 2-Deoxy-D-ribose 1-phosphate (R02484, EC 2.4.2.4). Catalysed by thymidine phosphorylase: deoA.
(R)-S-Lactoylglutathione <=> Methylglyoxal. (R)-S-Lactoylglutathione <=> Glutathione + Methylglyoxal (R02530, EC 4.4.1.5). Catalysed by lactoylglutathione lyase: FOB45_05985, FOB45_06560, gloA (FOB45_24030).
2-Keto-D-gluconic acid <=> 6-Phospho-2-dehydro-D-gluconate. ATP + 2-Keto-D-gluconic acid <=> ADP + 6-Phospho-2-dehydro-D-gluconate (R02658, EC 2.7.1.13). Catalysed by dehydrogluconokinase: FOB45_19900.
6-Phospho-2-dehydro-D-gluconate <=> 6-Phospho-D-gluconate. 6-Phospho-D-gluconate + NAD+ <=> 6-Phospho-2-dehydro-D-gluconate + NADH + H+ (R02032, EC 1.1.1.43). Catalysed by phosphogluconate 2-dehydrogenase: FOB45_19910.
6-Phospho-2-dehydro-D-gluconate <=> 6-Phospho-D-gluconate. 6-Phospho-D-gluconate + NADP+ <=> 6-Phospho-2-dehydro-D-gluconate + NADPH + H+ (R02034, EC 1.1.1.43). Catalysed by phosphogluconate 2-dehydrogenase: FOB45_19910.
beta-D-Fructose 6-phosphate <=> alpha-D-Glucose 6-phosphate. alpha-D-Glucose 6-phosphate <=> beta-D-Fructose 6-phosphate (R02740, EC 5.3.1.9). Catalysed by glucose-6-phosphate isomerase: FOB45_22885; transaldolase / glucose-6-phosphate isomerase: FOB45_08725.
2-Deoxy-D-ribose 5-phosphate <=> D-Glyceraldehyde 3-phosphate. 2-Deoxy-D-ribose 5-phosphate <=> D-Glyceraldehyde 3-phosphate + Acetaldehyde (R01066, EC 4.1.2.4). Catalysed by deoxyribose-phosphate aldolase: FOB45_05630.
2-Deoxy-D-ribose 5-phosphate <=> Deoxyribose. 2-Deoxy-D-ribose 5-phosphate + ADP <=> Deoxyribose + ATP (R02750, EC 2.7.1.15). Catalysed by ribokinase: rbsK, FOB45_11725.
3-Oxoacyl-[acyl-carrier protein] <=> (3R)-3-Hydroxyacyl-[acyl-carrier protein]. (3R)-3-Hydroxyacyl-[acyl-carrier protein] + NADP+ <=> 3-Oxoacyl-[acyl-carrier protein] + NADPH + H+ (R02767, EC 1.1.1.100). Catalysed by 3-oxoacyl-[acyl-carrier protein] reductase: FOB45_04610, FOB45_08445, FOB45_15445, FOB45_15485, FOB45_15490, fabG.
(3R)-3-Hydroxyacyl-[acyl-carrier protein] <=> trans-2,3-Dehydroacyl-[acyl-carrier protein]. (3R)-3-Hydroxyacyl-[acyl-carrier protein] <=> trans-2,3-Dehydroacyl-[acyl-carrier protein] + H2O (R10208, EC 4.2.1.59). Catalysed by 3-hydroxyacyl-[acyl-carrier protein] dehydratase / trans-2-decenoyl-[acyl-carrier protein] isomerase: fabA; 3-hydroxyacyl-[acyl-carrier-protein] dehydratase: fabZ.
UDP-N-acetylmuramoyl-L-alanine <=> UDP-N-acetylmuramoyl-L-alanyl-D-glutamate. ATP + UDP-N-acetylmuramoyl-L-alanine + D-Glutamate <=> ADP + Orthophosphate + UDP-N-acetylmuramoyl-L-alanyl-D-glutamate (R02783, EC 6.3.2.9). Catalysed by UDP-N-acetylmuramoylalanine--D-glutamate ligase: FOB45_10380.
UDP-N-acetylmuramoyl-L-alanyl-gamma-D-glutamyl-L-lysine <=> UDPMurNAc(oyl-L-Ala-D-gamma-Glu-L-Lys-D-Ala-D-Ala). ATP + UDP-N-acetylmuramoyl-L-alanyl-gamma-D-glutamyl-L-lysine + D-Alanyl-D-alanine <=> ADP + Orthophosphate + UDPMurNAc(oyl-L-Ala-D-gamma-Glu-L-Lys-D-Ala-D-Ala) (R04573, EC 6.3.2.10). Catalysed by UDP-N-acetylmuramoyl-tripeptide--D-alanyl-D-alanine ligase: FOB45_10370.
UDPMurNAc(oyl-L-Ala-D-gamma-Glu-L-Lys-D-Ala-D-Ala) <=> MurAc(oyl-L-Ala-D-gamma-Glu-L-Lys-D-Ala-D-Ala)-diphospho-undecaprenol. UDPMurNAc(oyl-L-Ala-D-gamma-Glu-L-Lys-D-Ala-D-Ala) + di-trans,poly-cis-Undecaprenyl phosphate <=> UMP + MurAc(oyl-L-Ala-D-gamma-Glu-L-Lys-D-Ala-D-Ala)-diphospho-undecaprenol (R05629, EC 2.7.8.13). Catalysed by phospho-N-acetylmuramoyl-pentapeptide-transferase: FOB45_10375.
MurAc(oyl-L-Ala-D-gamma-Glu-L-Lys-D-Ala-D-Ala)-diphospho-undecaprenol <=> Undecaprenyl-diphospho-N-acetylmuramoyl-(N-acetylglucosamine)-L-alanyl-gamma-D-glutamyl-L-lysyl-D-alanyl-D-alanine. MurAc(oyl-L-Ala-D-gamma-Glu-L-Lys-D-Ala-D-Ala)-diphospho-undecaprenol + UDP-N-acetyl-alpha-D-glucosamine <=> Undecaprenyl-diphospho-N-acetylmuramoyl-(N-acetylglucosamine)-L-alanyl-gamma-D-glutamyl-L-lysyl-D-alanyl-D-alanine + UDP (R05662, EC 2.4.1.227). Catalysed by UDP-N-acetylglucosamine--N-acetylmuramyl-(pentapeptide) pyrophosphoryl-undecaprenol N-acetylglucosamine transferase: murG.
XTP <=> Xanthosine 5'-phosphate. XTP + H2O <=> Xanthosine 5'-phosphate + Diphosphate (R02720, EC 3.6.1.66). Catalysed by XTP/dITP diphosphohydrolase: rdgB, FOB45_13480.
5-Hydroxyindoleacetaldehyde <=> Serotonin. Serotonin + H2O + Oxygen <=> 5-Hydroxyindoleacetaldehyde + Ammonia + Hydrogen peroxide (R02908, EC 1.4.3.4). Catalysed by monoamine oxidase: FOB45_09080.
Pantetheine <=> Pantetheine 4'-phosphate. ATP + Pantetheine <=> ADP + Pantetheine 4'-phosphate (R02971, EC 2.7.1.33). Catalysed by type III pantothenate kinase: FOB45_09500.
UDP-N-acetylmuramoyl-L-alanine <=> UDP-N-acetylmuramate. ATP + UDP-N-acetylmuramate + L-Alanine <=> ADP + Orthophosphate + UDP-N-acetylmuramoyl-L-alanine (R03193, EC 6.3.2.8). Catalysed by UDP-N-acetylmuramate--alanine ligase: murC (FOB45_10395).
4-Trimethylammoniobutanal <=> 4-Trimethylammoniobutanoate. 4-Trimethylammoniobutanal + NAD+ + H2O <=> 4-Trimethylammoniobutanoate + NADH + H+ (R03283, EC 1.2.1.3). Catalysed by aldehyde dehydrogenase (NAD+): FOB45_26515.
3-Hydroxyphenylacetate <=> 3,4-Dihydroxyphenylacetate. 3-Hydroxyphenylacetate + Oxygen + NADH + H+ <=> 3,4-Dihydroxyphenylacetate + NAD+ + H2O (R03299, EC 1.14.14.9). Catalysed by 4-hydroxyphenylacetate 3-monooxygenase: hpaB; flavin reductase (NADH): hpaC.
2-Carboxy-2,5-dihydro-5-oxofuran-2-acetate <=> 3-Carboxy-cis,cis-muconate (R03307, EC 5.5.1.2). Catalysed by 3-carboxy-cis,cis-muconate cycloisomerase: FOB45_09645.
3-Carboxy-cis,cis-muconate <=> 3,4-Dihydroxybenzoate. 3,4-Dihydroxybenzoate + Oxygen <=> 3-Carboxy-cis,cis-muconate (R01631, EC 1.13.11.3). Catalysed by protocatechuate 3,4-dioxygenase, alpha subunit: pcaG (FOB45_09580); protocatechuate 3,4-dioxygenase, beta subunit: pcaH (FOB45_09575).
2-Carboxy-2,5-dihydro-5-oxofuran-2-acetate <=> 2-Oxo-2,3-dihydrofuran-5-acetate. 2-Carboxy-2,5-dihydro-5-oxofuran-2-acetate <=> 2-Oxo-2,3-dihydrofuran-5-acetate + CO2 (R03470, EC 4.1.1.44). Catalysed by 4-carboxymuconolactone decarboxylase: FOB45_05865, pcaC (FOB45_09655).
3'-AMP <=> Adenosine. 3'-AMP + H2O <=> Adenosine + Orthophosphate (R01562, EC 3.1.3.6). Catalysed by 5'/3'-nucleotidase: surE.
3'-UMP <=> Uridine. 3'-UMP + H2O <=> Uridine + Orthophosphate (R01877, EC 3.1.3.6). Catalysed by 5'/3'-nucleotidase: surE.
Carbamate <=> Carbamoyl phosphate. ATP + Carbamate <=> ADP + Carbamoyl phosphate (R01395, EC 2.7.2.2, 6.3.5.5). Catalysed by carbamate kinase: arcC; carbamoyl-phosphate synthase large subunit: carB; carbamoyl-phosphate synthase small subunit: carA.
Hydrogen selenide <=> Selenophosphoric acid. ATP + Hydrogen selenide + H2O <=> AMP + Selenophosphoric acid + Orthophosphate (R03595, EC 2.7.9.3). Catalysed by selenide, water dikinase: selD (FOB45_17760).
Selenophosphoric acid <=> L-Selenocysteinyl-tRNA(Sec). L-Seryl-tRNA(Sec) + Selenophosphoric acid <=> L-Selenocysteinyl-tRNA(Sec) + Orthophosphate (R08219, EC 2.9.1.1). Catalysed by L-seryl-tRNA(Ser) seleniumtransferase: FOB45_20795.
Glutaminyl-tRNA <=> L-Glutamine. ATP + L-Glutamine + tRNA(Gln) <=> AMP + Diphosphate + Glutaminyl-tRNA (R03652, EC 6.1.1.18). Catalysed by glutaminyl-tRNA synthetase: FOB45_13065.
2-Dehydro-3-deoxy-L-fuconate <=> L-Fuconate. L-Fuconate <=> 2-Dehydro-3-deoxy-L-fuconate + H2O (R03688, EC 4.2.1.68). Catalysed by L-fuconate dehydratase: FOB45_19495.
Aminoacetone <=> Methylglyoxal. Aminoacetone + H2O + Oxygen <=> Methylglyoxal + Ammonia + Hydrogen peroxide (R02529, EC 1.4.3.4). Catalysed by monoamine oxidase: FOB45_09080.
Phylloquinone <=> Phylloquinol. Phylloquinone + NADH + H+ <=> Phylloquinol + NAD+ (R03816, EC 1.6.5.2). Catalysed by NAD(P)H dehydrogenase (quinone): FOB45_18665; NAD(P)H dehydrogenase (quinone): wrbA.
Glutaminyl-tRNA <=> L-Glutamyl-tRNA(Gln). Glutaminyl-tRNA + L-Glutamate + Orthophosphate + ADP <=> L-Glutamyl-tRNA(Gln) + L-Glutamine + ATP + H2O (R03905, EC 6.3.5.7). Catalysed by aspartyl-tRNA(Asn)/glutamyl-tRNA(Gln) amidotransferase subunit A: FOB45_15505, gatA (FOB45_20660); aspartyl-tRNA(Asn)/glutamyl-tRNA(Gln) amidotransferase subunit B: gatB (FOB45_20665); aspartyl-tRNA(Asn)/glutamyl-tRNA(Gln) amidotransferase subunit C: gatC (FOB45_20655).
3'-CMP <=> Cytidine. 3'-CMP + H2O <=> Cytidine + Orthophosphate (R02370, EC 3.1.3.6). Catalysed by 5'/3'-nucleotidase: surE.
3-Hydroxyisovaleryl-CoA <=> 3-Methylcrotonyl-CoA. 3-Hydroxyisovaleryl-CoA <=> 3-Methylcrotonyl-CoA + H2O (R04137, EC 4.2.1.17). Catalysed by enoyl-CoA hydratase: FOB45_15785; 3-hydroxyacyl-CoA dehydrogenase / enoyl-CoA hydratase / 3-hydroxybutyryl-CoA epimerase / enoyl-CoA isomerase: fadB.
(2S,3S)-3-Hydroxy-2-methylbutanoyl-CoA <=> 2-Methylacetoacetyl-CoA. (2S,3S)-3-Hydroxy-2-methylbutanoyl-CoA + NAD+ <=> 2-Methylacetoacetyl-CoA + NADH + H+ (R04203, EC 1.1.1.35). Catalysed by 3-hydroxyacyl-CoA dehydrogenase / enoyl-CoA hydratase / 3-hydroxybutyryl-CoA epimerase / enoyl-CoA isomerase: fadB.
(2S,3S)-3-Hydroxy-2-methylbutanoyl-CoA <=> 2-Methylbut-2-enoyl-CoA. (2S,3S)-3-Hydroxy-2-methylbutanoyl-CoA <=> 2-Methylbut-2-enoyl-CoA + H2O (R04204, EC 4.2.1.17). Catalysed by enoyl-CoA hydratase: FOB45_15785; 3-hydroxyacyl-CoA dehydrogenase / enoyl-CoA hydratase / 3-hydroxybutyryl-CoA epimerase / enoyl-CoA isomerase: fadB.
2-Methylbut-2-enoyl-CoA <=> (S)-2-Methylbutanoyl-CoA. (S)-2-Methylbutanoyl-CoA + Acceptor <=> 2-Methylbut-2-enoyl-CoA + Reduced acceptor (R03172, EC 1.3.8.1, 1.3.8.7). Catalysed by butyryl-CoA dehydrogenase: FOB45_15790; acyl-CoA dehydrogenase: FOB45_02110, FOB45_04020.
2-Pyrone-4,6-dicarboxylate <=> (1E)-4-Oxobut-1-ene-1,2,4-tricarboxylate. 2-Pyrone-4,6-dicarboxylate + H2O <=> (1E)-4-Oxobut-1-ene-1,2,4-tricarboxylate (R04277, EC 3.1.1.57). Catalysed by 2-pyrone-4,6-dicarboxylate lactonase: FOB45_15885.
(1E)-4-Oxobut-1-ene-1,2,4-tricarboxylate <=> (1E,3E)-4-Hydroxybuta-1,3-diene-1,2,4-tricarboxylate (R07839, EC 5.3.2.8). Catalysed by 4-oxalomesaconate tautomerase: FOB45_15895.
4-Hydroxyphenylethanol <=> 4-Hydroxyphenylacetaldehyde. 4-Hydroxyphenylethanol + NAD+ <=> 4-Hydroxyphenylacetaldehyde + NADH + H+ (R04304, EC 1.1.1.90). Catalysed by aryl-alcohol dehydrogenase: FOB45_04800.
O-1-Alk-1-enyl-2-acyl-sn-glycero-3-phosphoethanolamine <=> 1-Alkenyl-2-acylglycerol. O-1-Alk-1-enyl-2-acyl-sn-glycero-3-phosphoethanolamine + H2O <=> 1-Alkenyl-2-acylglycerol + Ethanolamine phosphate (R07381, EC 3.1.4.3). Catalysed by phospholipase C: FOB45_03200.
4-Carboxy-4-hydroxy-2-oxoadipate <=> (1E)-4-Oxobut-1-ene-1,2,4-tricarboxylate. 4-Carboxy-4-hydroxy-2-oxoadipate <=> (1E)-4-Oxobut-1-ene-1,2,4-tricarboxylate + H2O (R04478, EC 4.2.1.83). Catalysed by 4-oxalomesaconate hydratase: galB (FOB45_15905).
5-Hydroxyindoleacetaldehyde <=> 5-Hydroxyindoleacetate. 5-Hydroxyindoleacetaldehyde + NAD+ + H2O <=> 5-Hydroxyindoleacetate + H+ + NADH (R04903, EC 1.2.1.3). Catalysed by aldehyde dehydrogenase (NAD+): FOB45_26515.
5-Hydroxykynurenamine <=> 4,6-Dihydroxyquinoline. 5-Hydroxykynurenamine + H2O + Oxygen <=> 4,6-Dihydroxyquinoline + Ammonia + Hydrogen peroxide + H2O (R04908, EC 1.4.3.4). Catalysed by monoamine oxidase: FOB45_09080.
Selenohomocysteine <=> L-Selenomethionine. Selenohomocysteine + 5-Methyltetrahydropteroyltri-L-glutamate <=> L-Selenomethionine + Tetrahydropteroyltri-L-glutamate (R09365, EC 2.1.1.13). Catalysed by 5-methyltetrahydrofolate--homocysteine methyltransferase: metH.
L-Selenomethionine <=> Selenomethionyl-tRNA(Met). ATP + L-Selenomethionine + tRNA(Met) <=> AMP + Diphosphate + Selenomethionyl-tRNA(Met) (R04773, EC 6.1.1.10). Catalysed by methionyl-tRNA synthetase: metG (FOB45_17860).
Guanosine 3'-phosphate <=> Guanosine. Guanosine 3'-phosphate + H2O <=> Guanosine + Orthophosphate (R02148, EC 3.1.3.6). Catalysed by 5'/3'-nucleotidase: surE.
trans-3-Chloroacrylic acid <=> trans-3-Chloroallyl aldehyde. trans-3-Chloroallyl aldehyde + H2O <=> trans-3-Chloroacrylic acid + 2 H+ (R05237, EC 1.2.1.3). Catalysed by aldehyde dehydrogenase (NAD+): FOB45_26515.
trans-3-Chloroallyl aldehyde <=> trans-3-Chloro-2-propene-1-ol. trans-3-Chloro-2-propene-1-ol + NAD+ <=> trans-3-Chloroallyl aldehyde + NADH + H+ (R05233, EC 1.1.1.1). Catalysed by S-(hydroxymethyl)glutathione dehydrogenase / alcohol dehydrogenase: FOB45_19980; alcohol dehydrogenase, propanol-preferring: adhP.
cis-3-Chloroacrylic acid <=> cis-3-Chloroallyl aldehyde. cis-3-Chloroallyl aldehyde + H2O <=> cis-3-Chloroacrylic acid + 2 H+ (R05238, EC 1.2.1.3). Catalysed by aldehyde dehydrogenase (NAD+): FOB45_26515.
cis-3-Chloroallyl aldehyde <=> cis-3-Chloro-2-propene-1-ol. cis-3-Chloro-2-propene-1-ol + NAD+ <=> cis-3-Chloroallyl aldehyde + NADH + H+ (R05234, EC 1.1.1.1). Catalysed by S-(hydroxymethyl)glutathione dehydrogenase / alcohol dehydrogenase: FOB45_19980; alcohol dehydrogenase, propanol-preferring: adhP.
Chloroacetic acid <=> Chloroacetaldehyde. Chloroacetaldehyde + NAD+ + H2O <=> Chloroacetic acid + NADH + H+ (R05286, EC 1.2.1.3). Catalysed by aldehyde dehydrogenase (NAD+): FOB45_26515.
Chloroacetic acid <=> Glycolate. Chloroacetic acid + H2O <=> Glycolate + Hydrochloric acid (R05287, EC 3.8.1.2, 3.8.1.3). Catalysed by 2-haloacid dehalogenase: FOB45_10815, FOB45_11720; haloacetate dehalogenase: FOB45_04980, FOB45_24525.
cis-2-Chloro-4-carboxymethylenebut-2-en-1,4-olide <=> 2-Chloromaleylacetate. cis-2-Chloro-4-carboxymethylenebut-2-en-1,4-olide + H2O <=> 2-Chloromaleylacetate (R05511, EC 3.1.1.45). Catalysed by carboxymethylenebutenolidase: FOB45_06095.
Biuret <=> Urea-1-carboxylate. Biuret + H2O <=> Urea-1-carboxylate + Ammonia (R05563, EC 3.5.1.84). Catalysed by biuret amidohydrolase: FOB45_02995, FOB45_03005.
D-Galactarate <=> 5-Dehydro-4-deoxy-D-glucarate. D-Galactarate <=> 5-Dehydro-4-deoxy-D-glucarate + H2O (R05608, EC 4.2.1.42). Catalysed by galactarate dehydratase: garD (FOB45_20675).
Cobalt-precorrin 3 <=> Cobalt-precorrin 4. Cobalt-precorrin 3 + S-Adenosyl-L-methionine <=> Cobalt-precorrin 4 + S-Adenosyl-L-homocysteine (R05809, EC 2.1.1.131). Catalysed by precorrin-3B C17-methyltransferase / cobalt-factor III methyltransferase: cobJ.
L-Allothreonine <=> Glycine. L-Allothreonine <=> Glycine + Acetaldehyde (R06171, EC 4.1.2.48). Catalysed by threonine aldolase: ltaE, FOB45_23670.
(R,R)-Tartaric acid <=> 2-Hydroxy-3-oxosuccinate. (R,R)-Tartaric acid + NAD+ <=> 2-Hydroxy-3-oxosuccinate + NADH + H+ (R06180, EC 1.1.1.93). Catalysed by tartrate dehydrogenase/decarboxylase / D-malate dehydrogenase: FOB45_24260.
2-Fluorobenzoate <=> 2-Fluorocyclohexadiene-cis,cis-1,2-diol-1-carboxylate. 2-Fluorobenzoate + NADH + H+ + Oxygen <=> 2-Fluorocyclohexadiene-cis,cis-1,2-diol-1-carboxylate + NAD+ (R08100, EC 1.14.12.10). Catalysed by benzoate/toluate 1,2-dioxygenase subunit alpha: FOB45_00430; benzoate/toluate 1,2-dioxygenase subunit beta: benB; benzoate/toluate 1,2-dioxygenase reductase component: FOB45_00440.
3-Fluorobenzoate <=> 5-Fluorocyclohexadiene-cis,cis-1,2-diol-1-carboxylate. 3-Fluorobenzoate + NADH + H+ + Oxygen <=> 5-Fluorocyclohexadiene-cis,cis-1,2-diol-1-carboxylate + NAD+ (R08109, EC 1.14.12.10). Catalysed by benzoate/toluate 1,2-dioxygenase subunit alpha: FOB45_00430; benzoate/toluate 1,2-dioxygenase subunit beta: benB; benzoate/toluate 1,2-dioxygenase reductase component: FOB45_00440.
5-Fluorocyclohexadiene-cis,cis-1,2-diol-1-carboxylate <=> 4-Fluorocatechol. 5-Fluorocyclohexadiene-cis,cis-1,2-diol-1-carboxylate + NAD+ <=> 4-Fluorocatechol + NADH + CO2 + H+ (R08112, EC 1.3.1.25). Catalysed by dihydroxycyclohexadiene carboxylate dehydrogenase: FOB45_00445.
4-Fluorocatechol <=> 3-Fluoro-cis,cis-muconate. 4-Fluorocatechol + Oxygen <=> 3-Fluoro-cis,cis-muconate (R08115, EC 1.13.11.1). Catalysed by catechol 1,2-dioxygenase: catA.
3-Fluoro-cis,cis-muconate <=> 4-Fluoromuconolactone (R08116, EC 5.5.1.1). Catalysed by muconate cycloisomerase: FOB45_00380.
4-Fluoromuconolactone <=> 2-Maleylacetate. 4-Fluoromuconolactone + H2O <=> 2-Maleylacetate + Hydrofluoric acid (R08121, EC 3.1.1.45). Catalysed by carboxymethylenebutenolidase: FOB45_06095.
4-Fluorobenzoate <=> 4-Fluorocyclohexadiene-cis,cis-1,2-diol-1-carboxylate. 4-Fluorobenzoate + NADH + H+ + Oxygen <=> 4-Fluorocyclohexadiene-cis,cis-1,2-diol-1-carboxylate + NAD+ (R08110, EC 1.14.12.10). Catalysed by benzoate/toluate 1,2-dioxygenase subunit alpha: FOB45_00430; benzoate/toluate 1,2-dioxygenase subunit beta: benB; benzoate/toluate 1,2-dioxygenase reductase component: FOB45_00440.
4-Fluorocyclohexadiene-cis,cis-1,2-diol-1-carboxylate <=> 4-Fluorocatechol. 4-Fluorocyclohexadiene-cis,cis-1,2-diol-1-carboxylate + NAD+ <=> 4-Fluorocatechol + NADH + CO2 + H+ (R08113, EC 1.3.1.25). Catalysed by dihydroxycyclohexadiene carboxylate dehydrogenase: FOB45_00445.
Ethanol <=> Acetaldehyde. Ethanol + Ubiquinone <=> Acetaldehyde + Ubiquinol (R09479, EC 1.1.5.5). Catalysed by alcohol dehydrogenase (quinone), cytochrome c subunit: FOB45_23865.
FADH2 <=> FAD. FADH2 + NAD+ <=> FAD + NADH + H+ (R09748, EC 1.5.1.36). Catalysed by flavin reductase (NADH): hpaC.
Reduced riboflavin <=> Riboflavin. Reduced riboflavin + NAD+ <=> Riboflavin + NADH + H+ (R09750, EC 1.5.1.36). Catalysed by flavin reductase (NADH): hpaC.
1D-chiro-Inositol <=> 1-Keto-D-chiro-inositol. 1D-chiro-Inositol + NAD+ <=> 1-Keto-D-chiro-inositol + NADH + H+ (R09951, EC 1.1.1.369). Catalysed by myo-inositol 2-dehydrogenase / D-chiro-inositol 1-dehydrogenase: FOB45_08805.
1-Keto-D-chiro-inositol <=> 2,4,6/3,5-Pentahydroxycyclohexanone (R09952, EC 5.3.99.11). Catalysed by 2-keto-myo-inositol isomerase: FOB45_08795.
Linamarin <=> Acetone cyanohydrin. Linamarin + H2O <=> Acetone cyanohydrin + beta-D-Glucose (R10040, EC 3.2.1.21). Catalysed by beta-glucosidase: FOB45_06540, FOB45_06930, bglX, FOB45_16225, FOB45_26705.
2-Dehydro-3-deoxy-L-fuconate <=> 2,4-Diketo-3-deoxy-L-fuconate. 2-Dehydro-3-deoxy-L-fuconate + NAD+ <=> 2,4-Diketo-3-deoxy-L-fuconate + NADH + H+ (R10690, EC 1.1.1.434). Catalysed by 2-dehydro-3-deoxy-L-fuconate 4-dehydrogenase: FOB45_19485.
(S)-2-Aminobutanoate <=> 2-Oxobutanoate. (S)-2-Aminobutanoate + 2-Oxoglutarate <=> 2-Oxobutanoate + L-Glutamate (R10991, EC 2.6.1.42). Catalysed by branched-chain amino acid aminotransferase: FOB45_21735.
(S)-2-Aminobutanoate <=> gamma-L-Glutamyl-L-2-aminobutyrate. ATP + L-Glutamate + (S)-2-Aminobutanoate <=> ADP + Orthophosphate + gamma-L-Glutamyl-L-2-aminobutyrate (R10993, EC 6.3.2.2). Catalysed by glutamate---cysteine ligase: FOB45_23395.
gamma-L-Glutamyl-L-2-aminobutyrate <=> Ophthalmate. ATP + gamma-L-Glutamyl-L-2-aminobutyrate + Glycine <=> ADP + Orthophosphate + Ophthalmate (R10994, EC 6.3.2.3). Catalysed by glutathione synthase: gshB.
Oxamate <=> Oxalate. Oxamate + H2O <=> Oxalate + Ammonia (R11617, EC 3.5.1.126). Catalysed by oxamate amidohydrolase: FOB45_23945.
H. pylori KDO2-lipid IVA <=> Stearoyl-KDO2-lipid IVA. Octadecanoyl-[acyl-carrier protein] + H. pylori KDO2-lipid IVA <=> Stearoyl-KDO2-lipid IVA + Acyl-carrier protein (R12193, EC 2.3.1.-). Catalysed by Kdo2-lipid IVA lauroyltransferase/acyltransferase: FOB45_11365, FOB45_25215.
Acyl-[acyl-carrier protein] <=> Acyl phosphate. Acyl-[acyl-carrier protein] + Orthophosphate <=> Acyl phosphate + Acyl-carrier protein (R12240, EC 2.3.1.274). Catalysed by phosphate acyltransferase: plsX (FOB45_18345).
Daidzin <=> Daidzein. Daidzin + H2O <=> Daidzein + beta-D-Glucose (R13051, EC 3.2.1.21). Catalysed by beta-glucosidase: FOB45_06540, FOB45_06930, bglX, FOB45_16225, FOB45_26705.
beta-L-Fucopyranose <=> L-Fucono-1,5-lactone. beta-L-Fucopyranose + NADP+ <=> L-Fucono-1,5-lactone + NADPH + H+ (R13105, EC 1.1.1.435). Catalysed by L-fucose dehydrogenase: FOB45_19505.
Pre-alcaligin <=> Alcaligin. Pre-alcaligin + ATP <=> Alcaligin + Diphosphate + AMP (R13592, EC 6.3.2.-). Catalysed by alcaligin synthetase: FOB45_16425.
Acyl-[acyl-carrier protein] + Malonyl-[acyl-carrier protein] <=> 3-Oxoacyl-[acyl-carrier protein] + CO2 + Acyl-carrier protein (R02768, EC 2.3.1.179, 2.3.1.41). Catalysed by 3-oxoacyl-[acyl-carrier-protein] synthase I: fabB; 3-oxoacyl-[acyl-carrier-protein] synthase II: fabF.

[Other genes on the map]
petA (FOB45_20435): ubiquinol-cytochrome c reductase iron-sulfur subunit [K00411; EC 7.1.1.8]
FOB45_20430: cytochrome bc complex cytochrome b subunit [K00412]
FOB45_20425: cytochrome c1 [K00413]
cydX (FOB45_19300): cytochrome bd-I oxidase subunit CydX [K00424; EC 7.1.1.7]
FOB45_08625: acyl-CoA desaturase [K00507; EC 1.14.19.1]
atpB (FOB45_25320): F0F1 ATP synthase subunit A [K02108]
FOB45_25330: F0F1 ATP synthase subunit B [K02109]
atpE (FOB45_25325): F0F1 ATP synthase subunit C [K02110]
atpA (FOB45_25340): F0F1 ATP synthase subunit alpha [K02111; EC 7.1.2.2, 7.2.2.1]
atpD (FOB45_25350): F0F1 ATP synthase subunit beta [K02112; EC 7.1.2.2, 7.2.2.1]
FOB45_25335: F0F1 ATP synthase subunit delta [K02113]
FOB45_25355: F0F1 ATP synthase subunit epsilon [K02114]
atpG (FOB45_25345): F0F1 ATP synthase subunit gamma [K02115]
coxB (FOB45_03090): cytochrome c oxidase subunit II [K02275; EC 7.1.1.9]
FOB45_18680: cytochrome o ubiquinol oxidase subunit III [K02299]
cyoD (FOB45_18685): cytochrome o ubiquinol oxidase subunit IV [K02300]
waaC (FOB45_21725): lipopolysaccharide heptosyltransferase I [K02841; EC 2.4.99.23]
waaF (FOB45_21730): lipopolysaccharide heptosyltransferase II [K02843; EC 2.4.99.24]
FOB45_21720: glycosyltransferase family 4 protein [K02844; EC 2.4.1.-]
rfaP (FOB45_21715): lipopolysaccharide core heptose(I) kinase RfaP [K02848; EC 2.7.1.235]
FOB45_08415: penicillin-binding protein 2 [K03587; EC 3.4.16.4]
FOB45_10360: penicillin-binding protein 2 [K03587; EC 3.4.16.4]
mtgA (FOB45_09885): monofunctional biosynthetic peptidoglycan transglycosylase [K03814; EC 2.4.99.28]
FOB45_23835: hypothetical protein [K03814; EC 2.4.99.28]
FOB45_22220: aromatic ring-hydroxylating dioxygenase subunit alpha [K03862; EC 1.14.13.82]
FOB45_22225: oxidoreductase [K03863]
FOB45_20980: NAD(P)/FAD-dependent oxidoreductase [K03885; EC 1.6.5.9]
mrcB (FOB45_22790): penicillin-binding protein 1B [K05365; EC 2.4.99.28, 3.4.16.4]
FOB45_21845: penicillin-binding protein 1A [K05366; EC 2.4.99.28, 3.4.16.4]
pbpC (FOB45_05975): peptidoglycan glycosyltransferase PbpC [K05367; EC 2.4.99.28]
mrdA (FOB45_05370): penicillin-binding protein 2 [K05515; EC 3.4.16.4]
mrdA (FOB45_21515): penicillin-binding protein 2 [K05515; EC 3.4.16.4]
FOB45_21495: D-alanyl-D-alanine carboxypeptidase [K07258; EC 3.4.16.4]
dacB (FOB45_11635): D-alanyl-D-alanine carboxypeptidase/D-alanyl-D-alanine-endopeptidase [K07259; EC 3.4.16.4, 3.4.21.-]
FOB45_06590: cytochrome c family protein [K08738]
ctaD (FOB45_03085): cytochrome c oxidase subunit I [K15408; EC 7.1.1.9]

[Modules complete in this genome]
Valine/isoleucine biosynthesis, pyruvate => valine / 2-oxobutanoate => isoleucine (M00019)
Serine biosynthesis, glycerate-3P => serine (M00020)
Cysteine biosynthesis, serine => cysteine (M00021)
Shikimate pathway, phosphoenolpyruvate + erythrose-4P => chorismate (M00022)
Tryptophan biosynthesis, chorismate => tryptophan (M00023)
Phenylalanine biosynthesis, chorismate => phenylpyruvate => phenylalanine (M00024)
Riboflavin biosynthesis, plants and bacteria, GTP => riboflavin/FMN/FAD (M00125)
Tetrahydrofolate biosynthesis, GTP => THF (M00126)
C10-C20 isoprenoid biosynthesis, bacteria (M00364)
Histidine biosynthesis, PRPP => histidine (M00026)
Ornithine biosynthesis, glutamate => ornithine (M00028)
De novo purine biosynthesis, PRPP + glutamine => IMP (M00048)
Adenine ribonucleotide biosynthesis, IMP => ADP,ATP (M00049)
Guanine ribonucleotide biosynthesis, IMP => GDP,GTP (M00050)
Pyrimidine ribonucleotide biosynthesis, UMP => UDP/UTP,CDP/CTP (M00052)
Deoxyribonucleotide biosynthesis, ADP/GDP/CDP/UDP => dATP/dGTP/dCTP/dUTP (M00053)
Methionine salvage pathway (M00034)
Tyrosine biosynthesis, chorismate => arogenate => tyrosine (M00040)
beta-Oxidation, acyl-CoA synthesis (M00086)
Cytochrome bd ubiquinol oxidase (M00153)
Tyrosine degradation, tyrosine => homogentisate (M00044)
NADH:quinone oxidoreductase, prokaryotes (M00144)
Succinate dehydrogenase, prokaryotes (M00149)
Citrate cycle, first carbon oxidation, oxaloacetate => 2-oxoglutarate (M00010)
Citrate cycle, second carbon oxidation, 2-oxoglutarate => oxaloacetate (M00011)
Glycolysis, core module involving three-carbon compounds (M00002)
Gluconeogenesis, oxaloacetate => fructose-6P (M00003)
Pentose phosphate pathway (Pentose phosphate cycle) (M00004)
PRPP biosynthesis, ribose-5P => PRPP (M00005)
Pentose phosphate pathway, oxidative phase, glucose-6P => ribulose-5P (M00006)
NAD biosynthesis, aspartate => quinolinate => NAD (M00115)
Ubiquinone biosynthesis, prokaryotes, chorismate (+ polyprenyl-PP) => ubiquinol (M00117)
Glutathione biosynthesis, glutamate => glutathione (M00118)
Pentose phosphate pathway, non-oxidative phase, fructose-6P => ribose-5P (M00007)
Entner-Doudoroff pathway, glucose-6P => glyceraldehyde-3P + pyruvate (M00008)
Citrate cycle (TCA cycle, Krebs cycle) (M00009)
Proline biosynthesis, glutamate => proline (M00015)
Lysine biosynthesis, succinyl-DAP pathway, aspartate => lysine (M00016)
Threonine biosynthesis, aspartate => homoserine => threonine (M00018)
Coenzyme A biosynthesis, pantothenate => CoA (M00120)
Heme biosynthesis, plants and bacteria, glutamate => heme (M00121)
Cobalamin biosynthesis, cobyrinate a,c-diamide => cobalamin (M00122)
Biotin biosynthesis, pimeloyl-ACP/CoA => biotin (M00123)
Pyridoxal phosphate biosynthesis, erythrose-4P => pyridoxal-P (M00124)
C5 isoprenoid biosynthesis, non-mevalonate pathway (M00096)
Lycopene biosynthesis, geranylgeranyl-PP => lycopene (M00097)
Assimilatory sulfate reduction, sulfate => H2S (M00176)
Homoprotocatechuate degradation, homoprotocatechuate => 2-oxohept-3-enedioate (M00533)
Purine degradation, xanthine => urea (M00546)
Cytochrome bc1 complex respiratory unit (M00151)
Cytochrome c oxidase, prokaryotes (M00155)
UDP-Glc biosynthesis, Glc => UDP-Glc (M00549)
Galactonate degradation, De Ley-Doudoroff pathway, galactonate => glycerate-3P (M00552)
Betaine biosynthesis, choline => betaine (M00555)
Glycine cleavage system (M00621)
Cytochrome o ubiquinol oxidase (M00417)
Assimilatory nitrate reduction, nitrate => ammonia (M00531)
Benzoate degradation, benzoate => catechol / methylbenzoate => methylcatechol (M00551)
Catechol ortho-cleavage, catechol => 3-oxoadipate (M00568)
Isoleucine biosynthesis, threonine => 2-oxobutanoate => isoleucine (M00570)
Pimeloyl-ACP biosynthesis, BioC-BioH pathway, malonyl-ACP => pimeloyl-ACP (M00572)
F-type ATPase, prokaryotes and chloroplasts (M00157)
Leucine biosynthesis, 2-oxoisovalerate => 2-oxoisocaproate (M00432)
Fatty acid biosynthesis, elongation (M00083)
Pyruvate oxidation, pyruvate => acetyl-CoA (M00307)
Phthalate degradation, phthalate => protocatechuate (M00623)
beta-Oxidation (M00087)
Phosphatidylethanolamine (PE) biosynthesis, PA => PS => PE (M00093)
Arginine biosynthesis, ornithine => arginine (M00844)
Siroheme biosynthesis, glutamyl-tRNA => siroheme (M00846)
dTDP-L-Rha biosynthesis, Glc-1P => dTDP-L-Rha (M00793)
Arginine succinyltransferase pathway, arginine => glutamate (M00879)
Lipoic acid biosynthesis, plants and bacteria, octanoyl-ACP => dihydrolipoyl-E2/H (M00881)
Molybdenum cofactor biosynthesis, GTP => molybdenum cofactor (M00880)
Pyrimidine deoxyribonucleotide biosynthesis, UDP => dTTP (M00938)
Betaine degradation, bacteria, betaine => pyruvate (M00975)
Hydroxyproline degradation, trans-4-hydroxy-L-proline => 2-oxoglutarate (M00948)
Proline degradation, proline => glutamate (M00970)
Guanine ribonucleotide degradation, GMP => Urate (M00959)
UDP-GlcNAc biosynthesis, prokaryotes, Fru-6P => UDP-GlcNAc (M00909)
Adenine ribonucleotide degradation, AMP => Urate (M00958)
UDP-MurNAc biosynthesis, Fru-6P => UDP-MurNAc (M00995)
PreQ1 biosynthesis, GTP => 7-Aminomethyl-7-deazaguanine (M00988)
UDP-MurNAc biosynthesis, anhMurNAc => UDP-MurNAc (M00996)
UDP-Galf biosynthesis, UDP-Glc => UDP-Galf (M01004)
Zeaxanthin biosynthesis, lycopene => beta-carotene => zeaxanthin (M01045)
Methylcitrate cycle (M00982)
GDP-Man biosynthesis, Fru-6P => GDP-Man (M01000)

[Related pathways]
Glycolysis / Gluconeogenesis; Citrate cycle (TCA cycle); Pentose phosphate pathway; Pentose and glucuronate interconversions; Fructose and mannose metabolism; Galactose metabolism; Ascorbate and aldarate metabolism; Fatty acid biosynthesis; Fatty acid degradation; Ubiquinone and other terpenoid-quinone biosynthesis; Oxidative phosphorylation; Arginine biosynthesis; Purine metabolism; Pyrimidine metabolism; Alanine, aspartate and glutamate metabolism; Glycine, serine and threonine metabolism; Monobactam biosynthesis; Cysteine and methionine metabolism; Valine, leucine and isoleucine degradation; Valine, leucine and isoleucine biosynthesis; Lysine biosynthesis; Lysine degradation; Arginine and proline metabolism; Carbapenem biosynthesis; Histidine metabolism; Tyrosine metabolism; Phenylalanine metabolism; Chlorocyclohexane and chlorobenzene degradation; Benzoate degradation; Fluorobenzoate degradation; Tryptophan metabolism; Phenylalanine, tyrosine and tryptophan biosynthesis; Novobiocin biosynthesis; Phenazine biosynthesis; beta-Alanine metabolism; Taurine and hypotaurine metabolism; Selenocompound metabolism; Cyanoamino acid metabolism; D-Amino acid metabolism; Glutathione metabolism; Starch and sucrose metabolism; Amino sugar and nucleotide sugar metabolism; Streptomycin biosynthesis; Polyketide sugar unit biosynthesis; Acarbose and validamycin biosynthesis; Lipopolysaccharide biosynthesis; O-Antigen nucleotide sugar biosynthesis; Exopolysaccharide biosynthesis; Peptidoglycan biosynthesis; Teichoic acid biosynthesis; Glycerolipid metabolism; Inositol phosphate metabolism; Glycerophospholipid metabolism; alpha-Linolenic acid metabolism; Pyruvate metabolism; Xylene degradation; Toluene degradation; Polycyclic aromatic hydrocarbon degradation; Chloroalkane and chloroalkene degradation; Naphthalene degradation; Aminobenzoate degradation; Glyoxylate and dicarboxylate metabolism; Nitrotoluene degradation; Propanoate metabolism; Styrene degradation; Butanoate metabolism; C5-Branched dibasic acid metabolism; One carbon pool by folate; Methane metabolism; Carbon fixation by Calvin cycle; Other carbon fixation pathways; Thiamine metabolism; Riboflavin metabolism; Vitamin B6 metabolism; Nicotinate and nicotinamide metabolism; Pantothenate and CoA biosynthesis; Biotin metabolism; Lipoic acid metabolism; Folate biosynthesis; Atrazine degradation; Porphyrin metabolism; Terpenoid backbone biosynthesis; Carotenoid biosynthesis; Pinene, camphor and geraniol degradation; Nitrogen metabolism; Sulfur metabolism; Caprolactam degradation; Degradation of flavonoids; Biosynthesis of various alkaloids; Biosynthesis of various plant secondary metabolites; Biosynthesis of unsaturated fatty acids
